metacyc:UDP-N-acetyl-D-glucosamine biosynthesis I in Escherichia coli K-12
Subsystem of Escherichia coli str. K-12 substr. MG1655 merged with RP_model_1_1 (brsynth/rptools), a genome-scale metabolic model of Escherichia coli K-12. It holds 3 reactions and 2 genes.
The model file names no subsystems; reactions are grouped by the subsystem or pathway that their identifiers have in BiGG, VMH, KEGG or MetaCyc, so a group may be only a fragment of its pathway.

1. RB731764F, EC 5.4.2.10
   D-glucosamine 6-phosphate <=> alpha-D-glucosamine 1-phosphate  (cytoplasm)
   Genes: GLMM_ECOLI

2. R52DA2DF9, EC 2.3.1.157
   acetyl-CoA + alpha-D-glucosamine 1-phosphate => H(+) + CoA + N-acetyl-alpha-D-glucosamine 1-phosphate  (cytoplasm)
   Genes: GLMU_ECOLI

3. RCEB7D709, EC 2.7.7.23
   H(+) + UTP + N-acetyl-alpha-D-glucosamine 1-phosphate => diphosphate + UDP-N-acetyl-alpha-D-glucosamine  (cytoplasm)
   Genes: GLMU_ECOLI